One subsystem of Path2Models BMID000000141572, a genome-scale metabolic model of Parvularcula bermudensis (strain ATCC BAA-594 / HTCC2503 / KCTC 12087): 20 reactions and 12 genes.
The model assigns no subsystems; reactions are grouped by the KEGG pathway of their KEGG reaction, so a group may be only a fragment of its pathway. Arrows are two-way because the pipeline did not curate directions.

reaction | equation | compartment | EC | gene rule | PMID
butanoyl-CoA:acetyl-CoA C-butanoyltransferase | CoA + 3-oxohexanoyl-CoA <=> acetyl-CoA(4-) + butanoyl-CoA | intracellular | 2.3.1.155, 2.3.1.16, 2.3.1.9 | PB2503_01572 or PB2503_02042 or PB2503_07062 | -
(S)-hydroxyhexanoyl-CoA:NAD+ oxidoreductase | H(+) + NADH(2-) + 3-oxohexanoyl-CoA <=> (S)-3-hydroxyhexanoyl-CoA + NAD(+) | intracellular | 1.1.1.211, 1.1.1.35 | PB2503_07067 | -
(S)-Hydroxyhexanoyl-CoA hydro-lyase | H2O + trans-hex-2-enoyl-CoA <=> (S)-3-hydroxyhexanoyl-CoA | intracellular | 4.2.1.-, 4.2.1.17, 4.2.1.74 | PB2503_07067 or PB2503_12094 | -
(S)-hydroxyoctanoyl-CoA:NAD+ oxidoreductase | H(+) + NADH(2-) + 3-oxooctanoyl-CoA <=> (S)-3-hydroxyoctanoyl-CoA + NAD(+) | intracellular | 1.1.1.211, 1.1.1.35 | PB2503_07067 | -
(S)-Hydroxyoctanoyl-CoA hydro-lyase | H2O + trans-oct-2-enoyl-CoA <=> (S)-3-hydroxyoctanoyl-CoA | intracellular | 4.2.1.17, 4.2.1.74 | PB2503_07067 or PB2503_12094 | -
(S)-hydroxydecanoyl-CoA:NAD+ oxidoreductase | H(+) + NADH(2-) + 3-oxodecanoyl-CoA <=> (S)-3-hydroxydecanoyl-CoA + NAD(+) | intracellular | 1.1.1.211, 1.1.1.35 | PB2503_07067 | -
(S)-Hydroxydecanoyl-CoA hydro-lyase | H2O + trans-dec-2-enoyl-CoA <=> (S)-3-hydroxydecanoyl-CoA | intracellular | 4.2.1.17, 4.2.1.74 | PB2503_07067 or PB2503_12094 or MetaCyc_GI0G_260_MONOMER or MetaCyc_GI0G_1218_MONOMER or MetaCyc_GI0G_2323_MONOMER | -
(S)-3-hydroxydodecanoyl-CoA:NAD+ oxidoreductase | H(+) + NADH(2-) + 3-oxolauroyl-CoA <=> (S)-3-hydroxylauroyl-CoA + NAD(+) | intracellular | 1.1.1.211, 1.1.1.35 | PB2503_07067 | -
(S)-3-Hydroxydodecanoyl-CoA hydro-lyase | H2O + trans-dodec-2-enoyl-CoA(4-) <=> (S)-3-hydroxylauroyl-CoA | intracellular | 4.2.1.17, 4.2.1.74 | PB2503_07067 or PB2503_12094 | -
(S)-3-Hydroxytetradecanoyl-CoA:NAD+ oxidoreductase | H(+) + NADH(2-) + 3-oxotetradecanoyl-CoA <=> (S)-3-hydroxytetradecanoyl-CoA + NAD(+) | intracellular | 1.1.1.211, 1.1.1.35 | PB2503_07067 | -
(S)-3-Hydroxytetradecanoyl-CoA hydro-lyase | H2O + trans-tetradec-2-enoyl-CoA <=> (S)-3-hydroxytetradecanoyl-CoA | intracellular | 4.2.1.17, 4.2.1.74 | PB2503_07067 or PB2503_12094 | -
(S)-3-Hydroxyhexadecanoyl-CoA:NAD+ oxidoreductase | H(+) + NADH(2-) + 3-oxopalmitoyl-CoA(4-) <=> NAD(+) + (S)-3-hydroxypalmitoyl-CoA | intracellular | 1.1.1.211, 1.1.1.35 | PB2503_07067 | -
(S)-3-Hydroxyhexadecanoyl-CoA hydro-lyase | H2O + (E)-hexadec-2-enoyl-CoA <=> (S)-3-hydroxypalmitoyl-CoA | intracellular | 4.2.1.17, 4.2.1.74 | PB2503_07067 or PB2503_12094 | -
hexadecanoyl-CoA:NADP+ trans-2-oxidoreductase | H(+) + (E)-hexadec-2-enoyl-CoA + NADPH <=> NADP(+) + palmitoyl-CoA | intracellular | 1.3.1.38, 1.3.1.8 | PB2503_01267 | -
trans-Tetradec-2-enoyl-CoA reductase | H(+) + NADPH + trans-tetradec-2-enoyl-CoA <=> myristoyl-CoA(4-) + NADP(+) | intracellular | 1.3.1.38, 1.3.1.8 | PB2503_01267 | -
trans-Dodec-2-enoyl-CoA reductase | H(+) + NADPH + trans-dodec-2-enoyl-CoA(4-) <=> lauroyl-CoA(4-) + NADP(+) | intracellular | 1.3.1.38, 1.3.1.8 | PB2503_01267 | -
trans-Dec-2-enoyl-CoA reductase | H(+) + trans-dec-2-enoyl-CoA + NADPH <=> decanoyl-CoA + NADP(+) | intracellular | 1.3.1.38, 1.3.1.8 | PB2503_01267 | -
trans-Oct-2-enoyl-CoA reductase | H(+) + NADPH + trans-oct-2-enoyl-CoA <=> octanoyl-CoA(4-) + NADP(+) | intracellular | 1.3.1.38, 1.3.1.8 | PB2503_01267 | -
trans-Hex-2-enoyl-CoA reductase | H(+) + NADPH + trans-hex-2-enoyl-CoA <=> NADP(+) + hexanoyl-CoA | intracellular | 1.3.1.38, 1.3.1.8 | PB2503_01267 or PB2503_02852 | -
Palmitoyl-CoA hydrolase | H2O + palmitoyl-CoA <=> H(+) + palmitate + CoA | intracellular | 3.1.2.2, 3.1.2.22 | PB2503_09964 or PB2503_05037 | -

Genes: PB2503_01572, PB2503_02042, PB2503_07062, PB2503_07067, PB2503_12094, MetaCyc_GI0G_260_MONOMER, MetaCyc_GI0G_1218_MONOMER, MetaCyc_GI0G_2323_MONOMER, PB2503_09964, PB2503_05037, PB2503_01267, PB2503_02852

Subsystem: Fatty acid elongation